Acinetobacter_baumannii_ATCC_17978_SEED_model (yw595/SEED): Inorganic Sulfur Assimilation
Organism: Acinetobacter baumannii ATCC 17978
5 reactions and 6 genes.

- ATP + Sulfate + H+ <-> PPi + APS in the cytosol. ATP:sulfate adenylyltransferase (EC 2.7.7.4), encoded by peg.1028 and peg.1029.
- ATP + APS <-> ADP + 3-phosphoadenylylsulfate in the cytosol. ATP:adenylylsulfate 3'-phosphotransferase (EC 2.7.1.25), encoded by peg.1029.
- APS + trdrd -> AMP + Sulfite + trdox in the cytosol. APSPTi (EC 1.8.4.10), encoded by peg.2878.
- 3 NADPH + 4 H+ + Sulfite -> 3 H2O + 3 NADP + H2S in the cytosol. hydrogen-sulfide:NADP+ oxidoreductase (EC 1.8.2.2), encoded by peg.2943.
- NADP + H+ + Reducedferredoxin <-> NADPH + Oxidizedferredoxin in the cytosol. Ferredoxin:NADP+ oxidoreductase (EC 1.18.1.2), encoded by (peg.2403) or (peg.793).